Pseudomonas_SEED_model (YongNie-PKU/GSMM-models): Valine, leucine and isoleucine degradation
Organism: an organism or community that the file does not name
22 reactions and 24 genes.
The model file names no subsystems; reactions are grouped by the subsystem or pathway that their identifiers have in BiGG, VMH, KEGG or MetaCyc, so a group may be only a fragment of its pathway.

1. (2S,3S)-3-hydroxy-2-methylbutanoyl-CoA:NAD+ oxidoreductase, EC 1.1.1.178, 1.1.1.35
   NAD + 2-methyl-3-hydroxy-butyryl-CoA ⇌ NADH + H+ + 2-Methylacetoacetyl-CoA  (cytosol_0)
   Genes: (unknown gene and (ENSB:teMZCOLEpWIQ5A- or ENSB:QgceENKjafeNI6B)) or (ENSB:teMZCOLEpWIQ5A- or ENSB:QgceENKjafeNI6B)

2. acetyl CoA propanoyl CoA 2 C acetyltransferase, EC 2.3.1.16, 2.3.1.9
   Acetyl-CoA + Propionyl-CoA ⇌ CoA + 2-Methylacetoacetyl-CoA  (cytosol_0)
   Genes: ENSB:quinQBvzjUPrJld or (ENSB:uXnXv1VY5zEN43v or ENSB:n8lFpIcSGo3UJCm or ENSB:6wY_xBb2MLzScub or ENSB:5-8gGkxS974f0iU or ENSB:4jxVcRp414nt9ZD)

3. 2 methylpropanoyl CoA enzyme N6 dihydrolipoyllysine S 2 methylpropanoyltransferase, EC 2.3.1.168
   Dihydrolipoamide + Isobutyryl-CoA ⇌ CoA + S-(2-Methylpropionyl)-dihydrolipoamide  (cytosol_0)
   Genes: ENSB:UWIN1Upe6b63QK-

4. rxn07431, EC 1.2.4.4
   Lipoamide + 2-Methyl-1-hydroxypropyl-TPP ⇌ TPP + S-(2-Methylpropionyl)-dihydrolipoamide  (cytosol_0)
   Genes: ENSB:6oCXu4OAIH53Unj and ENSB:FXPfF-aPYErK23y

5. rxn07434, EC 1.2.4.4
   TPP + H+ + 3MOP → CO2 + 2-Methyl-1-hydroxybutyl-TPP  (cytosol_0)
   Genes: ENSB:FXPfF-aPYErK23y and ENSB:6oCXu4OAIH53Unj

6. rxn07435, EC 1.2.4.4
   Lipoamide + 2-Methyl-1-hydroxybutyl-TPP ⇌ TPP + S-(2-Methylbutanoyl)-dihydrolipoamide-E  (cytosol_0)
   Genes: ENSB:FXPfF-aPYErK23y and ENSB:6oCXu4OAIH53Unj

7. rxn07433, EC 1.2.4.4
   Lipoamide + 3-Methyl-1-hydroxybutyl-TPP ⇌ TPP + S-(3-Methylbutanoyl)-dihydrolipoamide-E  (cytosol_0)
   Genes: ENSB:6oCXu4OAIH53Unj and ENSB:FXPfF-aPYErK23y

8. rxn07430, EC 1.2.4.4
   TPP + H+ + 3-Methyl-2-oxobutanoate → CO2 + 2-Methyl-1-hydroxypropyl-TPP  (cytosol_0)
   Genes: ENSB:FXPfF-aPYErK23y and ENSB:6oCXu4OAIH53Unj

9. rxn07432, EC 1.2.4.4
   TPP + H+ + 4MOP → CO2 + 3-Methyl-1-hydroxybutyl-TPP  (cytosol_0)
   Genes: ENSB:6oCXu4OAIH53Unj and ENSB:FXPfF-aPYErK23y

10. 3 methylbutanoyl CoA enzyme N6 dihydrolipoyllysine S 3 methylbutanoyltransferase, EC 2.3.1.168
   Dihydrolipoamide + Isovaleryl-CoA ⇌ CoA + S-(3-Methylbutanoyl)-dihydrolipoamide-E  (cytosol_0)
   Genes: ENSB:UWIN1Upe6b63QK-

11. S 2 methylbutanoyl CoA enzyme N6 dihydrolipoyllysine S 2 methylbutanoyltransferase, EC 2.3.1.168
   Dihydrolipoamide + 2-Methylbutyryl-CoA ⇌ CoA + S-(2-Methylbutanoyl)-dihydrolipoamide-E  (cytosol_0)
   Genes: ENSB:UWIN1Upe6b63QK-

12. S 3 Hydroxy 3 methylglutaryl CoA hydro lyase trans 3 methylglutaconyl CoA forming, EC 4.2.1.18
   HMG-CoA ⇌ H2O + 3-Methylglutaconyl-CoA  (cytosol_0)
   Genes: ENSB:NVG7n34OATYtOKg or ENSB:NVG7n34OATYtOKg

13. 3-Methylcrotonoyl-CoA:carbon-dioxide ligase (ADP-forming), EC 6.4.1.4
   ATP + H2CO3 + Dimethylacryloyl-CoA ⇌ ADP + Phosphate + H+ + 3-Methylglutaconyl-CoA  (cytosol_0)
   Genes: ENSB:emwWgM9gJAJI9oS or (unknown gene and ENSB:EFSaFbaPtnVZ4wg)

14. L-Isoleucine:2-oxoglutarate aminotransferase, EC 2.6.1.42
   2-Oxoglutarate + L-Isoleucine ⇌ L-Glutamate + 3MOP  (cytosol_0)
   Genes: ENSB:trzrI7xfV7EAlau

15. L-Valine:2-oxoglutarate aminotransferase, EC 2.6.1.42, 2.6.1.6
   2-Oxoglutarate + L-Valine ⇌ L-Glutamate + 3-Methyl-2-oxobutanoate  (cytosol_0)
   Genes: ENSB:trzrI7xfV7EAlau

16. L-Leucine:2-oxoglutarate aminotransferase, EC 2.6.1.42, 2.6.1.6, 2.6.1.67
   2-Oxoglutarate + L-Leucine ⇌ L-Glutamate + 4MOP  (cytosol_0)
   Genes: ENSB:trzrI7xfV7EAlau

17. (S)-3-Hydroxyisobutyryl-CoA hydro-lyase, EC 4.2.1.17
   H2O + Methacrylyl-CoA ⇌ (S)-3-Hydroxyisobutyryl-CoA  (cytosol_0)
   Genes: ENSB:vdUQzJLtu7a5jW6 or ENSB:QgceENKjafeNI6B or ENSB:teMZCOLEpWIQ5A-

18. (S)-3-Hydroxyisobutyryl-CoA hydrolase, EC 3.1.2.4
   H2O + (S)-3-Hydroxyisobutyryl-CoA → CoA + H+ + 3-Hydroxyisobutyrate  (cytosol_0)
   Genes: (ENSB:OGc0UGUEnotg2cf or ENSB:1-FnnBaL-8AJei2) or (ENSB:OGc0UGUEnotg2cf or ENSB:1-FnnBaL-8AJei2)

19. (2S,3S)-3-Hydroxy-2-methylbutanoyl-CoA hydro-liase, EC 4.2.1.17
   2-methyl-3-hydroxy-butyryl-CoA ⇌ H2O + Tiglyl-CoA  (cytosol_0)
   Genes: ENSB:QgceENKjafeNI6B or ENSB:teMZCOLEpWIQ5A- or ENSB:vdUQzJLtu7a5jW6

20. Methylmalonyl CoA epimerase, EC 5.1.99.1
   L-methylmalonyl-CoA ⇌ D-methylmalonyl-CoA  (cytosol_0)
   Genes: ENSB:RZzUWCGMM-MQmwA

21. 3-Methylbutanoyl-CoA:(acceptor) 2,3-oxidoreductase, EC 1.3.8.4, 1.3.99.10, 1.3.99.3
   FADH2 + Dimethylacryloyl-CoA → FAD + H+ + Isovaleryl-CoA  (cytosol_0)
   Genes: ENSB:eLHzrEFs2gP5t_4

22. L-Alanine:3-oxopropanoate aminotransferase, EC 2.6.1.18
   L-Alanine + 3-Oxo-2-methylpropanoate ⇌ Pyruvate + L-3-Amino-isobutyrate  (cytosol_0)
   Genes: ENSB:U5eyn4MCz3PEPF1 or ENSB:ibqtyHuMGVhpZ4t or ENSB:woLLHYPNkSEnHRW or ENSB:PNAgiU55iXLudeK

Genes: ENSB:6oCXu4OAIH53Unj, ENSB:FXPfF-aPYErK23y, ENSB:OGc0UGUEnotg2cf, ENSB:1-FnnBaL-8AJei2, ENSB:teMZCOLEpWIQ5A-, ENSB:QgceENKjafeNI6B, ENSB:UWIN1Upe6b63QK-, ENSB:NVG7n34OATYtOKg, ENSB:trzrI7xfV7EAlau, ENSB:vdUQzJLtu7a5jW6, ENSB:RZzUWCGMM-MQmwA, ENSB:eLHzrEFs2gP5t_4, ENSB:U5eyn4MCz3PEPF1, ENSB:ibqtyHuMGVhpZ4t, ENSB:woLLHYPNkSEnHRW, ENSB:PNAgiU55iXLudeK, ENSB:emwWgM9gJAJI9oS, ENSB:EFSaFbaPtnVZ4wg, ENSB:quinQBvzjUPrJld, ENSB:uXnXv1VY5zEN43v, ENSB:n8lFpIcSGo3UJCm, ENSB:6wY_xBb2MLzScub, ENSB:5-8gGkxS974f0iU, ENSB:4jxVcRp414nt9ZD